One subsystem of 352_03182016 (cdanielmachado/kefir_paper), a genome-scale metabolic model of an organism or community that the file does not name: 7 reactions and 4 genes.
The model file names no subsystems; reactions are grouped by the subsystem or pathway that their identifiers have in BiGG, VMH, KEGG or MetaCyc, so a group may be only a fragment of its pathway.

1. R R  butanediol dehydrogenase, EC 1.1.1.4
   R R 2 3 Butanediol + Nicotinamide adenine dinucleotide <=> R Acetoin + H+ + Nicotinamide adenine dinucleotide - reduced  (cytosol)
   Genes: PROKKA_01238

2. Acetoin dehydrogenase, EC 1.1.1.303
   R Acetoin + Nicotinamide adenine dinucleotide => Diacetyl + H+ + Nicotinamide adenine dinucleotide - reduced  (cytosol)
   Genes: PROKKA_01239 or PROKKA_01499

3. ACTD_1
   Diacetyl + Nicotinamide adenine dinucleotide - reduced + H+ => R Acetoin + Nicotinamide adenine dinucleotide  (cytosol)
   Genes: PROKKA_01996

4. Acetoin dehydrogenase
   R Acetoin + Nicotinamide adenine dinucleotide phosphate => Diacetyl + H+ + Nicotinamide adenine dinucleotide phosphate - reduced  (cytosol)
   Genes: PROKKA_01499

5. SAOR
   Diacetyl + Nicotinamide adenine dinucleotide - reduced + H+ => S-acetoin + Nicotinamide adenine dinucleotide  (cytosol)
   Genes: PROKKA_01996

6. ARSR
   R Acetoin <=> S-acetoin  (cytosol)

7. HCO3 equilibration reaction, EC 4.2.1.1
   CO2 + H2O <=> H+ + Bicarbonate  (cytosol)
   Genes: none (spontaneous)

Subsystem: Butanoate metabolism